A KEGG organism pathway
Organism: Klebsiella pneumoniae subsp. pneumoniae KPNIH29 (Prokaryotes > Bacteria > Enterobacteria > Klebsiella)
Derived from the reference map by orthology, which does not show that the pathway is active here.

## Reactions
* 2-Hydroxy-2,4-pentadienoate => 4-Hydroxy-2-oxopentanoate. 2-Hydroxy-2,4-pentadienoate + H2O <=> 4-Hydroxy-2-oxopentanoate (R02601, EC 4.2.1.80). Catalysed by 2-keto-4-pentenoate hydratase: KPNIH29_15510.
* 4-Hydroxy-2-oxopentanoate => Pyruvate + Acetaldehyde. Acetaldehyde + Pyruvate <=> 4-Hydroxy-2-oxopentanoate (R00750, EC 4.1.3.39). Catalysed by 4-hydroxy 2-oxovalerate aldolase: KPNIH29_15500.
* Acetaldehyde => Acetyl-CoA. Acetaldehyde + CoA + NAD+ <=> Acetyl-CoA + NADH + H+ (R00228, EC 1.2.1.10). Catalysed by acetaldehyde dehydrogenase: KPNIH29_15505.
* 2-Hydroxymuconate <=> gamma-Oxalocrotonate (R03966, EC 5.3.2.6). Catalysed by 4-oxalocrotonate tautomerase: KPNIH29_14365.

## Compounds on the reference map, across all species
Pyruvate; Acetyl-CoA; Acetaldehyde; Catechol; Anthranilate; Benzoate; 2-Hydroxy-2,4-pentadienoate; Salicylate; 2-Hydroxy-6-oxo-6-phenylhexa-2,4-dienoate; 4-Chlorobenzoate; 2-Hydroxymuconate; Biphenyl-2,3-diol; 4-Chlorophenylacetate; gamma-Oxalocrotonate; 2,2',3-Trihydroxybiphenyl; 4-Hydroxy-2-oxopentanoate; 1,1-Dichloro-2,2-bis(4-chlorophenyl)ethylene; DDT; 4-Chlorobiphenyl; cis-2,3-Dihydro-2,3-dihydroxy-4'-chlorobiphenyl; 2,3-Dihydroxy-4'-chlorobiphenyl; 2-Hydroxy-6-oxo-6-(4'-chlorophenyl)-hexa-2,4-dienoate; Biphenyl; cis-2,3-Dihydro-2,3-dihydroxybiphenyl; 1,1-Dichloro-2-(dihydroxy-4'-chlorophenyl)-2-(4'-chlorophenyl)ethylene; 6-Oxo-2-hydroxy-7-(4'-chlorophenyl)-3,8,8-trichloroocta-2E,4E,7E-trienoate; 2-(4'-Chlorophenyl)-3,3-dichloropropenoate; 2,3,7,8-Tetrachlorodibenzodioxin; Dibenzofuran; 2-Hydroxy-6-oxo-6-(2-hydroxyphenyl)-hexa-2,4-dienoate; Dibenzo-p-dioxin; 2,2',3-Trihydroxydiphenylether; 2-Hydroxy-6-oxo-6-(2-hydroxyphenoxy)-hexa-2,4-dienoate; Carbazole; 2'-Aminobiphenyl-2,3-diol; 2-Hydroxy-6-oxo-(2'-aminophenyl)-hexa-2,4-dienoate; 3,4,3',4'-Tetrachlorobiphenyl; 2-Hydroxy-3-chloropenta-2,4-dienoate; 3,3',4,4',5-Pentachlorobiphenyl; 1,2,3,7,8-Pentachlorodibenzodioxin; 1,2,3,4,7,8-Hexachlorodibenzodioxin; 1,2,3,6,7,8-Hexachlorodibenzodioxin; 1,2,3,7,8,9-Hexachlorodibenzodioxin; 1,2,3,4,6,7,8-Heptachlorodibenzodioxin; 2,3,7,8-Tetrachlorodibenzofuran; 1,2,3,7,8-Pentachlorodibenzofuran; 2,3,4,7,8-Pentachlorodibenzofuran; 1,2,3,4,7,8-Hexachlorodibenzofuran; 1,2,3,7,8,9-Hexachlorodibenzofuran; 1,2,3,6,7,8-Hexachlorodibenzofuran; 2,3,4,6,7,8-Hexachlorodibenzofuran; 1,2,3,4,6,7,8-Heptachlorodibenzofuran; 1,2,3,4,7,8,9-Heptachlorodibenzofuran; 1,2,3,4,6,7,8,9-Octachlorodibenzofuran; 3,4,4',5-Tetrachlorobiphenyl; 3,4,5,3',4',5'-Hexachlorobiphenyl; 2,3,4,3',4'-Pentachlorobiphenyl; 2,3,4,4',5-Pentachlorobiphenyl; 2,3',4,4',5-Pentachlorobiphenyl; 2,3',4,4',5'-Pentachlorobiphenyl; 2,3,3',4,4',5-Hexachlorobiphenyl; 2,3,3',4,4',5'-Hexachlorobiphenyl; 2,3',4,4',5,5'-Hexachlorobiphenyl; 2,3,3',4,4',5,5'-Heptachlorobiphenyl; 1,2,3,4,6,7,8,9-Octachlorodibenzo-p-dioxin; cis-3-[2,2-Dichloro-1-(4-chlorophenyl)vinyl]-6-chlorocyclohexa-3,5-diene-1,2-diol

This pathway is Dioxin degradation - Klebsiella pneumoniae subsp. pneumoniae KPNIH29.
KEGG pathway kpv00621
Class: Metabolism > Xenobiotics biodegradation and metabolism

Dioxins and dioxin-like compounds, including PCDDs, PCDFs and PCBs, are persistent organic pollutants (POPs) that are resistant to environmental degradation. However, POPs can be degraded by certain microorganisms with acquisition of a novel set of enzymes, such as biphenyl degradation by Paraburkholderia xenovorans LB400 involving four novel enzymes encoded in operon-like structures. DDT, another POP, and carbazol are also known to be degraded in similar pathways.

## Related pathways
* Citrate cycle (TCA cycle); Tyrosine metabolism; Benzoate degradation; Fluorobenzoate degradation; Pyruvate metabolism; Aminobenzoate degradation
